One subsystem of KBase model GCF_001709315.1, a genome-scale metabolic model of Pantoea agglomerans: 5 reactions and 13 genes.
The model file names no subsystems; reactions are grouped by the subsystem or pathway that their identifiers have in BiGG, VMH, KEGG or MetaCyc, so a group may be only a fragment of its pathway.

1. glycerol:NAD+ 2-oxidoreductase, EC 1.1.1.6
   NAD + Glycerol ⇌ NADH + H+ + Glycerone  (cytosol)
   Genes: BEE12_RS18440 and BEE12_RS19805

2. ATP:glycerone phosphotransferase, EC 2.7.1.29
   ATP + Glycerone ⇌ ADP + H+ + Glycerone-phosphate  (cytosol)
   Genes: BEE12_RS19755

3. ATP:glycerol 3-phosphotransferase, EC 2.7.1.30
   ATP + Glycerol ⇌ ADP + H+ + Glycerol-3-phosphate  (cytosol)
   Genes: BEE12_RS06230

4. Glycerol:NAD+ oxidoreductase, EC 1.1.1.-, 1.1.1.1, 1.1.1.21
   NAD + Glycerol ⇌ NADH + H+ + D-Glyceraldehyde  (cytosol)
   Genes: BEE12_RS12155 and BEE12_RS20980 and BEE12_RS23075 and BEE12_RS05910 and BEE12_RS08155 and BEE12_RS17585 and BEE12_RS18030

5. D-Glyceraldehyde:NAD+ oxidoreductase, EC 1.2.1.3
   H2O + NAD + D-Glyceraldehyde → NADH + 2 H+ + Glycerate  (cytosol)
   Genes: BEE12_RS14665 and BEE12_RS00085

Genes: BEE12_RS18440, BEE12_RS19805, BEE12_RS06230, BEE12_RS12155, BEE12_RS20980, BEE12_RS23075, BEE12_RS05910, BEE12_RS08155, BEE12_RS17585, BEE12_RS18030, BEE12_RS19755, BEE12_RS14665, BEE12_RS00085

Subsystem: Glycerolipid metabolism